One subsystem of Path2Models BMID000000140326, a genome-scale metabolic model of Kosmotoga olearia (strain TBF 19.5.1): 1 reaction and 3 genes.
The model assigns no subsystems; reactions are grouped by the KEGG pathway of their KEGG reaction, so a group may be only a fragment of its pathway. Arrows are two-way because the pipeline did not curate directions.

1. sedoheptulose-7-phosphate:D-glyceraldehyde-3-phosphate glycolaldehydetransferase, EC 2.2.1.-, 2.2.1.1
   sedoheptulose 7-phosphate(2-) + 1-deoxy-1-imino-D-erythrose 4-phosphate ⇌ 3-amino-3-deoxy-D-fructose 6-phosphate + D-ribose 5-phosphate  (intracellular)
   Genes: Kole_0893 or Kole_0992 or Kole_0993
   KEGG R06590

Genes: Kole_0893, Kole_0992, Kole_0993

Subsystem: Biosynthesis of ansamycins